A KEGG organism pathway
Organism: Mycobacterium tuberculosis variant bovis BCG Tokyo 172 (Prokaryotes > Bacteria > Actinomycetota > Mycobacterium)
The steps and any description are KEGG's general ones. This genome's genes are matched to them by orthology.

Reaction sequence 1:
(1) Ammonia => L-Glutamine. ATP + L-Glutamate + Ammonia <=> ADP + Orthophosphate + L-Glutamine (R00253, EC 6.3.1.2). Catalysed by glutamine synthetase: glnA3 (JTY_1899), glnA1 (JTY_2231), glnA2 (JTY_2233), glnA4 (JTY_2877).
(2) L-Glutamine => Carbamoyl phosphate. 2 ATP + L-Glutamine + HCO3- + H2O <=> 2 ADP + Orthophosphate + L-Glutamate + Carbamoyl phosphate (R00575, EC 6.3.5.5). Catalysed by carbamoyl-phosphate synthase large subunit: carB (JTY_1420); carbamoyl-phosphate synthase small subunit: carA (JTY_1419).
(3) Carbamoyl phosphate => L-Citrulline. Carbamoyl phosphate + L-Ornithine <=> Orthophosphate + L-Citrulline (R01398, EC 2.1.3.3). Catalysed by ornithine carbamoyltransferase: argF (JTY_1670).
(4) L-Citrulline => N-(L-Arginino)succinate. ATP + L-Citrulline + L-Aspartate <=> AMP + Diphosphate + N-(L-Arginino)succinate (R01954, EC 6.3.4.5). Catalysed by argininosuccinate synthase: argG (JTY_1672).
(5) N-(L-Arginino)succinate => L-Arginine. N-(L-Arginino)succinate <=> Fumarate + L-Arginine (R01086, EC 4.3.2.1). Catalysed by argininosuccinate lyase: argH (JTY_1673).
(6) L-Arginine => CO2 + Ammonia. L-Arginine + 2 H2O <=> L-Ornithine + CO2 + 2 Ammonia (R13308, EC 3.5.3.27). Catalysed by arginine dihydrolase: JTY_2338.

Reaction sequence 2:
(1) L-Glutamate => N-Acetyl-L-glutamate. Acetyl-CoA + L-Glutamate <=> CoA + N-Acetyl-L-glutamate (R00259, EC 2.3.1.1). Catalysed by amino-acid N-acetyltransferase: JTY_2757; glutamate N-acetyltransferase / amino-acid N-acetyltransferase: argJ (JTY_1667); N-acetylglutamate synthase: JTY_0437.
(2) N-Acetyl-L-glutamate => N-Acetyl-L-glutamate 5-phosphate. ATP + N-Acetyl-L-glutamate <=> ADP + N-Acetyl-L-glutamate 5-phosphate (R02649, EC 2.7.2.8). Catalysed by acetylglutamate kinase: argB (JTY_1668).
(3) N-Acetyl-L-glutamate 5-phosphate => N-Acetyl-L-glutamate 5-semialdehyde. N-Acetyl-L-glutamate 5-semialdehyde + Orthophosphate + NADP+ <=> N-Acetyl-L-glutamate 5-phosphate + NADPH + H+ (R03443, EC 1.2.1.38). Catalysed by N-acetyl-gamma-glutamyl-phosphate reductase: argC (JTY_1666).
(4) N-Acetyl-L-glutamate 5-semialdehyde => N-Acetylornithine. N-Acetylornithine + 2-Oxoglutarate <=> N-Acetyl-L-glutamate 5-semialdehyde + L-Glutamate (R02283, EC 2.6.1.11). Catalysed by acetylornithine/N-succinyldiaminopimelate aminotransferase: argD (JTY_1669).
(5) N-Acetylornithine <=> L-Ornithine. N-Acetylornithine + L-Glutamate <=> L-Ornithine + N-Acetyl-L-glutamate (R02282, EC 2.3.1.35). Catalysed by glutamate N-acetyltransferase / amino-acid N-acetyltransferase: argJ.

Further reactions:
- L-Glutamate <=> Ammonia. L-Glutamate + NAD+ + H2O <=> 2-Oxoglutarate + Ammonia + NADH + H+ (R00243, EC 1.4.1.2). Catalysed by glutamate dehydrogenase: gdh (JTY_2490).
- L-Arginine <=> L-Citrulline. L-Arginine + H2O <=> L-Citrulline + Ammonia (R00552, EC 3.5.3.6). Catalysed by arginine deiminase: arcA (JTY_1030).
- L-Glutamine => Ammonia. L-Glutamine + H2O <=> L-Glutamate + Ammonia (R00256, EC 3.5.1.2, 6.3.5.5). Catalysed by carbamoyl-phosphate synthase large subunit: carB; carbamoyl-phosphate synthase small subunit: carA; phosphoribosylformylglycinamidine synthase subunit PurQ / glutaminase: purQ (JTY_0811).
- Urea => Ammonia + HCO3-. Urea + 2 H2O <=> HCO3- + 2 Ammonia (R13420, EC 3.5.1.5). Catalysed by urease subunit alpha: ureC (JTY_1870); urease subunit beta: ureB (JTY_1869); urease subunit gamma: ureA (JTY_1868).
- 2-Oxoglutarate => L-Glutamate. L-Alanine + 2-Oxoglutarate <=> Pyruvate + L-Glutamate (R00258, EC 2.6.1.2). Catalysed by alanine-synthesizing transaminase: aspC (JTY_0346).

Compounds on the reference map, across all species:
CO2; Ammonia; L-Glutamate; 2-Oxoglutarate; L-Aspartate; L-Arginine; L-Glutamine; L-Ornithine; Urea; Fumarate; Carbamoyl phosphate; HCO3-; L-Citrulline; N-Acetylornithine; N-Acetyl-L-glutamate; Urea-1-carboxylate; N-Acetyl-L-glutamate 5-semialdehyde; N-(L-Arginino)succinate; N-Acetyl-L-glutamate 5-phosphate; N-Acetyl-L-citrulline; LysW-L-glutamate; LysW-L-glutamyl 5-phosphate; LysW-L-glutamate 5-semialdehyde; LysW-L-ornithine

This pathway is Arginine biosynthesis - Mycobacterium tuberculosis variant bovis BCG Tokyo 172.
KEGG pathway mbt00220
Class: Metabolism > Amino acid metabolism

Modules complete in this genome:
- Ornithine biosynthesis, glutamate => ornithine (M00028)
- Arginine biosynthesis, ornithine => arginine (M00844)
- Ornithine-ammonia cycle (M00978)

Related pathways:
- Citrate cycle (TCA cycle); Pyrimidine metabolism; Alanine, aspartate and glutamate metabolism; Arginine and proline metabolism; D-Amino acid metabolism; Nitrogen metabolism
